One subsystem of SRR9219867.asm1 (Gibbons-Lab/2021_microbiome_course_data), a genome-scale metabolic model of an organism or community that the file does not name: 8 reactions and 2 genes.
The model file names no subsystems; reactions are grouped by the subsystem or pathway that their identifiers have in BiGG, VMH, KEGG or MetaCyc, so a group may be only a fragment of its pathway.

- H2O + Nicotinamide adenine dinucleotide - reduced → (R)-NADHX in the cytosol. NADH hydratase, encoded by k141_88_87 (can also be spontaneous).
- Adenosine 5'-(3-{5-[(2S)-5-carbamoyl-2-hydroxy-3,4-dihydropyridin-1-yl]-5-deoxy-?-D-ribofuranosyl} dihydrogen diphosphate) ⇌ (R)-NADHX in the cytosol. NADHX epimerase, encoded by k141_44_37.
- H2O + Nicotinamide adenine dinucleotide - reduced → Adenosine 5'-(3-{5-[(2S)-5-carbamoyl-2-hydroxy-3,4-dihydropyridin-1-yl]-5-deoxy-?-D-ribofuranosyl} dihydrogen diphosphate) in the cytosol. NADH hydratase, encoded by k141_88_87 (can also be spontaneous).
- ADP + Adenosine 5'-(3-{5-[(2S)-5-carbamoyl-2-hydroxy-3,4-dihydropyridin-1-yl]-5-deoxy-?-D-ribofuranosyl} dihydrogen diphosphate) → AMP + H+ + Nicotinamide adenine dinucleotide - reduced + Phosphate in the cytosol. NADHX dehydratase, encoded by k141_44_37.
- H2O + Nicotinamide adenine dinucleotide phosphate - reduced → (R)-NADPHX in the cytosol. NADPH hydratase, encoded by k141_88_87 (can also be spontaneous).
- (R)-NADPHX ⇌ (S)-NADPHX in the cytosol. NADPHX epimerase, encoded by k141_44_37.
- ADP + (S)-NADPHX → AMP + H+ + Nicotinamide adenine dinucleotide phosphate - reduced + Phosphate in the cytosol. NADPHX dehydratase, encoded by k141_44_37.
- H2O + Nicotinamide adenine dinucleotide phosphate - reduced → (S)-NADPHX in the cytosol. NADPH hydratase, encoded by k141_88_87 (can also be spontaneous).

Subsystem: Metabolite Repair